A KEGG organism pathway
Organism: Cellulomonas sp. JZ18 (Prokaryotes > Bacteria > Actinomycetota > Cellulomonas)
Genes are placed on KEGG's reference pathway by orthology. The organism may not use every step.
Only part of this genome's gene assignments is listed here.

Genes:
  cysE (GC089_11565): serine O-acetyltransferase [K00640; EC 2.3.1.30]
  GC089_13310: UDP-GlcNAc:undecaprenyl-phosphate/decaprenyl-phosphate GlcNAc-1-phosphate transferase [K02851; EC 2.7.8.33, 2.7.8.35]

This pathway is Exopolysaccharide biosynthesis - Cellulomonas sp. JZ18.
KEGG pathway cej00543
Class: Metabolism > Glycan biosynthesis and metabolism
